# Cardiolipin Biosynthesis CL(13:0/16:0/i-16:0/a-25:0) (SMP0269538)

Organism: Mus musculus
Category: Metabolite Pathway / Metabolic

## Summary
Cardiolipin (CL) is an important component of the inner mitochondrial membrane where it constitutes about 20% of the total lipid composition. It is essential for the optimal function of numerous enzymes that are involved in mitochondrial energy metabolism (Wikipedia). Cardiolipin biosynthesis occurs mainly in the mitochondria, but there also exists an alternative synthesis route for CDP-diacylglycerol that takes place in the endoplasmic reticulum. This second route may supplement this pathway. All membrane-localized enzymes are coloured dark green in the image. First, dihydroxyacetone phosphate (or glycerone phosphate) from glycolysis is used by the cytosolic enzyme glycerol-3-phosphate dehydrogenase [NAD(+)] to synthesize sn-glycerol 3-phosphate. Second, the mitochondrial outer membrane enzyme glycerol-3-phosphate acyltransferase esterifies an acyl-group to the sn-1 position of sn-glycerol 3-phosphate to form 1-acyl-sn-glycerol 3-phosphate (lysophosphatidic acid or LPA). Third, the enzyme 1-acyl-sn-glycerol-3-phosphate acyltransferase converts LPA into phosphatidic acid (PA or 1,2-diacyl-sn-glycerol 3-phosphate) by esterifying an acyl-group to the sn-2 position of the glycerol backbone. PA is then transferred to the inner mitochondrial membrane to continue cardiolipin synthesis. Fourth, magnesium-dependent phosphatidate cytidylyltransferase catalyzes the conversion of PA into CDP-diacylglycerol. Fifth, CDP-diacylglycerol--glycerol-3-phosphate 3-phosphatidyltransferase synthesizes phosphatidylglycerophosphate (PGP). Sixth, phosphatidylglycerophosphatase and protein-tyrosine phosphatase dephosphorylates PGP to form phosphatidylglycerol (PG). Last, cardiolipin synthase catalyzes the synthesis of cardiolipin by transferring a phosphatidyl group from a second CDP-diacylglycerol to PG. It requires a divalent metal cation cofactor.

## References
PMID 3027100, PMID 3755721, PMID 3015943, PMID 1721057, PMID 16682971, PMID 16141072